Biotin metabolism in Rickettsia typhi str. TH1527
Subsystem of Path2Models BMID000000140488, a genome-scale metabolic model of Rickettsia typhi str. TH1527. It holds 10 reactions and 5 genes.
The model assigns no subsystems; reactions are grouped by the KEGG pathway of their KEGG reaction, so a group may be only a fragment of its pathway. Arrows are two-way because the pipeline did not curate directions.

- H(+) + AMP + Holo-[carboxylase] <-> biotinyl-5'-AMP + Apo-[carboxylase] in the intracellular. Biotinyl-5'-AMP:apo-[carboxylase] ligase (AMP-forming) (EC 6.3.4.10, 6.3.4.11, 6.3.4.15, 6.3.4.9), encoded by RTTH1527_02525.
- H(+) + ATP + biotin <-> diphosphate(3-) + biotinyl-5'-AMP in the intracellular. biotin:CoA ligase (AMP-forming) (EC 6.2.1.11, 6.3.4.10, 6.3.4.11, 6.3.4.15, 6.3.4.9), encoded by RTTH1527_02525.
- H(+) + NADPH + 3-Ketoglutaryl-[acp] methyl ester <-> NADP(+) + 3-Hydroxyglutaryl-[acp] methyl ester in the intracellular. 3-hydroxyglutaryl-[acp]-methyl-ester:NADP+ oxidoreductase (EC 1.1.1.100), encoded by RTTH1527_03600.
- H2O + Enoylglutaryl-[acp] methyl ester <-> 3-Hydroxyglutaryl-[acp] methyl ester in the intracellular. 3-hydroxyglutaryl-[acp]-methyl-ester hydro-lyase (EC 4.2.1.59), encoded by RTTH1527_00035.
- H(+) + NADPH + Enoylglutaryl-[acp] methyl ester <-> NADP(+) + Glutaryl-[acp] methyl ester in the intracellular. glutaryl-[acp]-methyl-ester:NADP+ oxidoreductase (EC 1.3.1.10), encoded by RTTH1527_01725.
- CO(2) + holo-[acyl-carrier protein] + 3-Ketopimeloyl-[acp] methyl ester <-> carboxyacetyl-[acyl-carrier protein] + Glutaryl-[acp] methyl ester in the intracellular. glutaryl-[acp]-methyl-ester:malonyl-[acyl-carrier protein] C-acyltransferase (decarboxylating) (EC 2.3.1.179, 2.3.1.41), encoded by RTTH1527_03610.
- CO(2) + holo-[acyl-carrier protein] + 3-Ketoglutaryl-[acp] methyl ester <-> carboxyacetyl-[acyl-carrier protein] + Malonyl-[acp] methyl ester in the intracellular. malonyl-[acyl-carrier protein]-methyl-ester:malonyl-[acyl-carrier protein] C-acyltransferase (EC 2.3.1.179, 2.3.1.41), encoded by RTTH1527_03610.
- H(+) + NADPH + 3-Ketopimeloyl-[acp] methyl ester <-> NADP(+) + 3-Hydroxypimeloyl-[acp] methyl ester in the intracellular. 3-hydroxypimeloyl-[acp]-methyl-ester:NADP+ oxidoreductase (EC 1.1.1.100), encoded by RTTH1527_03600.
- H2O + Enoylpimeloyl-[acp] methyl ester <-> 3-Hydroxypimeloyl-[acp] methyl ester in the intracellular. 3-hydroxypimeloyl-[acp]-methyl-ester hydro-lyase (EC 4.2.1.59), encoded by RTTH1527_00035.
- H(+) + NADPH + Enoylpimeloyl-[acp] methyl ester <-> Pimelyl-[acyl-carrier protein] methyl ester + NADP(+) in the intracellular. pimelyl-[acyl-carrier protein]-methyl-ester:NADP+ oxidoreductase (EC 1.3.1.10), encoded by RTTH1527_01725.